Glycine, serine and threonine metabolism in Mobiluncus mulieris ATCC 35239
Subsystem of 871571.3 (emmamglass/ProbioticsAndWomensHealth), a genome-scale metabolic model of Mobiluncus mulieris ATCC 35239. It holds 17 reactions and 17 genes.
The model file names no subsystems; reactions are grouped by the subsystem or pathway that their identifiers have in BiGG, VMH, KEGG or MetaCyc, so a group may be only a fragment of its pathway.
The model names genes by KEGG entries, such as suam:BOO69_10895. These are probably homologs, not this organism's own genes.

- Creatine + H2O -> Urea + Sarcosine in the cytosol. Creatine amidinohydrolase (EC 3.5.3.3), encoded by suam:BOO69_10895.
- ATP + L-Homoserine -> ADP + H+ + O-Phospho-L-homoserine in the cytosol. ATP:L-homoserine O-phosphotransferase (EC 2.7.1.39), encoded by mcu:HMPREF0573_10378.
- O-Phospho-L-homoserine + H2O -> L-Threonine + Phosphate in the cytosol. O-Phospho-L-homoserine phospho-lyase (adding water) (EC 4.2.3.1, 4.2.99.2), encoded by mcu:HMPREF0573_10379.
- NAD + L-Homoserine <-> L-Aspartate4-semialdehyde + NADH + H+ in the cytosol. Homoserine Dehydrogenase (EC 1.1.1.3), encoded by mcu:HMPREF0573_10380.
- NADP + L-Homoserine <-> NADPH + H+ + L-Aspartate4-semialdehyde in the cytosol. Homoserine Dehydrogenase (EC 1.1.1.3), encoded by mcu:HMPREF0573_10380.
- L-Glutamate + L-Aspartate4-semialdehyde <-> L-2,4-Diaminobutyrate + 2-Oxoglutarate in the cytosol. L-2,4-diaminobutyrate:2-oxoglutarate 4-aminotransferase (EC 2.6.1.-, 2.6.1.76), encoded by thk:CCZ27_04215.
- 2-Oxoglutarate + phosphoserine <-> L-Glutamate + 3-Phosphonooxypyruvate in the cytosol. 3Php Transaminase (EC 2.6.1.52), encoded by mcu:HMPREF0573_10491.
- NAD + 3-Phosphoglycerate <-> 3-Phosphonooxypyruvate + NADH + H+ in the cytosol. Phosphoglycerate Dehydrogenase (EC 1.1.1.95), encoded by mcu:HMPREF0573_11568.
- NADPH + H+ + 4-Phospho-L-aspartate <-> NADP + Phosphate + L-Aspartate4-semialdehyde in the cytosol. Aspartate-Semialdehyde Dehydrogenase (EC 1.2.1.11), encoded by mcu:HMPREF0573_10650 or kci:CKCE_0405.
- ATP + L-Aspartate <-> 4-Phospho-L-aspartate + ADP in the cytosol. Aspartate Kinase (EC 2.7.2.4), encoded by mcu:HMPREF0573_10651.
- phosphoserine + H2O -> Phosphate + L-Serine in the cytosol. L-O-Phosphoserine phosphohydrolase (EC 3.1.3.3), encoded by mcu:HMPREF0573_11585.
- L-Serine + Indoleglycerol phosphate <-> H2O + L-Tryptophan + Glyceraldehyde3-phosphate in the cytosol. Tryptophan Synthase (EC 4.2.1.20), encoded by mcu:HMPREF0573_10003.
- L-Serine -> NH3 + Pyruvate in the cytosol. L-Serine Ammonia-Lyase (EC 4.2.1.13, 4.3.1.17, 4.3.1.19), encoded by mcu:HMPREF0573_11749.
- L-Serine + Tetrahydrofolate <-> H2O + Glycine + 5-10-Methylenetetrahydrofolate in the cytosol. 5,10-Methylenetetrahydrofolate:glycine hydroxymethyltransferase (EC 2.1.2.1), encoded by mcu:HMPREF0573_10173.
- H2O + O2 + Glycine -> NH3 + H2O2 + Glyoxalate in the cytosol. L-Amino Acid Oxidase (EC 1.4.3.19, 1.4.3.2, 1.4.3.3), encoded by ams:AMIS_39880.
- S-Aminomethyldihydrolipoylprotein + Tetrahydrofolate <-> NH3 + 5-10-Methylenetetrahydrofolate + Dihydrolipolprotein in the cytosol. S-Aminomethyldihydrolipoylprotein:(6S)-Tetrahydrofolate Aminomethyltransferase (Ammonia-Forming) (EC 2.1.2.10), encoded by hlm:DV707_02005.
- Dihydrolipolprotein + NAD <-> Lipoylprotein + NADH + H+ in the cytosol. dihydrolipoylprotein:NAD+ oxidoreductase (EC 1.8.1.4), encoded by mcu:HMPREF0573_11606.